Cardiolipin Biosynthesis CL(10:0/15:0/22:1(11Z)/25:1(11Z)) (PW004888)

Organism: Saccharomyces cerevisiae S288C
Source: YMDB

Reactions of these enzymes among the pathway's metabolites:
1. CDP-DG(16:0/16:0) + Glycerol 3-phosphate => PGP(16:0/16:0) + hydron + Cytidine monophosphate; enzyme: CDP-diacylglycerol--glycerol-3-phosphate 3-phosphatidyltransferase (PGS1)
2. PGP(16:0/16:0) + water => phosphate + PG(16:0/16:0); enzyme: Phosphatidylglycerophosphatase GEP4, mitochondrial (GEP4)
3. PG(16:0/16:0) + CDP-DG(16:0/16:0) => Cytidine monophosphate + Hydrogen Ion + CL(10:0/15:0/22:1(11Z)/25:1(11Z)); enzyme: Cardiolipin synthase (CRD1)
4. CL(10:0/15:0/22:1(11Z)/25:1(11Z)) => 1-MLCL(0:0/16:0/16:0/16:0); enzyme: Cld1p (N1P9W4)
5. PA(10:0/15:0) + Hydrogen Ion + Cytidine triphosphate => Pyrophosphate + CDP-DG(10:0/15:0); enzyme: Phosphatidate cytidylyltransferase (CDS1), Phosphatidate cytidylyltransferase, mitochondrial (TAM41)
6. CDP-DG(10:0/15:0) + Glycerol 3-phosphate => PGP(16:0/16:0) + Hydrogen Ion + Cytidine monophosphate; enzyme: CDP-diacylglycerol--glycerol-3-phosphate 3-phosphatidyltransferase (PGS1)
7. 2-MLCL(16:0/16:0/16:0/0:0) => CL(10:0/15:0/22:1(11Z)/25:1(11Z)); enzyme: Taz1p (N1NWI7)

Proteins:
Probable 1-acyl-sn-glycerol-3-phosphate acyltransferase (SLC1, YDL052C, P33333); Glycerol-3-phosphate O-acyltransferase 1 (GPT1, YBL011W, P32784); Glycerol-3-phosphate O-acyltransferase 2 (GPT2, YKR067W, P36148); Lysophospholipid acyltransferase (ALE1, YOR175C, Q08548); CDP-diacylglycerol--glycerol-3-phosphate 3-phosphatidyltransferase (PGS1, YCL004W, P25578); Phosphatidate cytidylyltransferase (CDS1, YBR029C, P38221); Cardiolipin synthase (CRD1, YDL142C, Q07560); Lipase 5 (TGL5, YOR081C, Q12043); Lipase 4 (TGL4, YKR089C, P36165); Phosphatidylglycerophosphatase GEP4, mitochondrial (GEP4, YHR100C, P38812); Taz1p (N1NWI7); Cld1p (N1P9W4); Mitochondrial distribution and morphology protein 35 (MDM35, YKL053C-A, O60200); Mitochondrial distribution and morphology protein 10 (MDM10, YAL010C, P18409); Maintenance of mitochondrial morphology protein 1 (MMM1, YLL006W, P41800); Mitochondrial distribution and morphology protein 34 (MDM34, YGL219C, P53083); Phosphatidate cytidylyltransferase, mitochondrial (TAM41, YGR046W, P53230); Protein UPS1, mitochondrial (UPS1, YLR193C, Q05776); Lysophosphatidic acid:oleoyl-CoA acyltransferase 1 (LOA1, YPR139C, Q06508); Mitochondrial distribution and morphology protein 12 (MDM12, YOL009C, Q92328)

Metabolites:
Coenzyme A; Glycerol 3-phosphate; Pyrophosphate; LPA(16:0/0:0); Cytidine triphosphate; Palmityl-CoA; Dihydroxyacetone phosphate; Cytidine monophosphate; NADPH; NADP; hexadec-2-enoyl-CoA; palmitoyl-CoA; hydron; water; phosphate; PA(16:0/16:1(9Z)); CL(10:0/15:0/22:1(11Z)/25:1(11Z)); 1-MLCL(0:0/16:0/16:0/16:0); 2-MLCL(16:0/16:0/16:0/0:0); CDP-DG(10:0/15:0); CDP-DG(16:0/16:0); PA(10:0/15:0); PGP(16:0/16:0); PG(16:0/16:0); Glycerone phosphate